Biosynthesis of secondary metabolites - Nocardioides anomalus (part 3 of 3)
KEGG pathway nano01110
Organism: Nocardioides anomalus (Prokaryotes > Bacteria > Actinomycetota > Nocardioides)
The steps and any description are KEGG's general ones. This genome's genes are matched to them by orthology.
Only part of this genome's gene assignments is listed here.

Further reactions:
sn-Glycerol 3-phosphate <=> Glycerone phosphate. sn-Glycerol 3-phosphate + NADP+ <=> Glycerone phosphate + NADPH + H+ (R00844, EC 1.1.1.94). Catalysed by glycerol-3-phosphate dehydrogenase (NAD(P)+): G5V58_05630.
sn-Glycerol 3-phosphate <=> Glycerone phosphate. sn-Glycerol 3-phosphate + FAD <=> Glycerone phosphate + FADH2 (R00848, EC 1.1.5.3). Catalysed by glycerol-3-phosphate dehydrogenase: G5V58_02685, G5V58_22255.
D-Ribulose 5-phosphate <=> D-Xylulose 5-phosphate (R01529, EC 5.1.3.1). Catalysed by ribulose-phosphate 3-epimerase: rpe (G5V58_12415).
2-Polyprenyl-6-methoxy-1,4-benzoquinone <=> 2-Polyprenyl-3-methyl-6-methoxy-1,4-benzoquinone. 2-Polyprenyl-6-methoxy-1,4-benzoquinone + S-Adenosyl-L-methionine <=> 2-Polyprenyl-3-methyl-6-methoxy-1,4-benzoquinone + S-Adenosyl-L-homocysteine (R08774). Catalysed by demethylmenaquinone methyltransferase / 2-methoxy-6-polyprenyl-1,4-benzoquinol methylase: G5V58_25305.
D-Fructose 6-phosphate <=> D-Fructose 1,6-bisphosphate. ATP + D-Fructose 6-phosphate <=> ADP + D-Fructose 1,6-bisphosphate (R00756, EC 2.7.1.11). Catalysed by ATP-dependent phosphofructokinase / diphosphate-dependent phosphofructokinase: G5V58_06995.
D-Fructose 1,6-bisphosphate <=> Glycerone phosphate + D-Glyceraldehyde 3-phosphate (R01068, EC 4.1.2.13). Catalysed by fructose-bisphosphate aldolase, class II: fbaA (G5V58_20460).
D-Glyceraldehyde 3-phosphate <=> Glycerone phosphate (R01015, EC 5.3.1.1). Catalysed by triosephosphate isomerase (TIM): G5V58_10215.
D-Glyceraldehyde 3-phosphate <=> 3-Phospho-D-glyceroyl phosphate. D-Glyceraldehyde 3-phosphate + Orthophosphate + NAD+ <=> 3-Phospho-D-glyceroyl phosphate + NADH + H+ (R01061, EC 1.2.1.12). Catalysed by glyceraldehyde 3-phosphate dehydrogenase (phosphorylating): gap (G5V58_10205).
D-Glyceraldehyde 3-phosphate + D-Fructose 6-phosphate <=> D-Erythrose 4-phosphate + D-Xylulose 5-phosphate. D-Fructose 6-phosphate + D-Glyceraldehyde 3-phosphate <=> D-Erythrose 4-phosphate + D-Xylulose 5-phosphate (R01067, EC 2.2.1.1). Catalysed by transketolase: G5V58_10280.
D-Glyceraldehyde 3-phosphate + Sedoheptulose 7-phosphate <=> D-Xylulose 5-phosphate + D-Ribose 5-phosphate. Sedoheptulose 7-phosphate + D-Glyceraldehyde 3-phosphate <=> D-Ribose 5-phosphate + D-Xylulose 5-phosphate (R01641, EC 2.2.1.1). Catalysed by transketolase: G5V58_10280.
D-Ribose 5-phosphate <=> 5-Phospho-alpha-D-ribose 1-diphosphate. ATP + D-Ribose 5-phosphate <=> AMP + 5-Phospho-alpha-D-ribose 1-diphosphate (R01049, EC 2.7.6.1). Catalysed by ribose-phosphate pyrophosphokinase: G5V58_03465, G5V58_17990.
D-Ribose 5-phosphate <=> D-Ribulose 5-phosphate (R01056, EC 5.3.1.6). Catalysed by ribose 5-phosphate isomerase B: G5V58_04735.
D-Glyceraldehyde 3-phosphate + Sedoheptulose 7-phosphate <=> D-Erythrose 4-phosphate + D-Fructose 6-phosphate. Sedoheptulose 7-phosphate + D-Glyceraldehyde 3-phosphate <=> D-Erythrose 4-phosphate + D-Fructose 6-phosphate (R08575, EC 2.2.1.2). Catalysed by transaldolase: tal (G5V58_10275), G5V58_20160.
D-Fructose 6-phosphate <=> D-Fructose 1,6-bisphosphate. D-Fructose 1,6-bisphosphate + H2O <=> D-Fructose 6-phosphate + Orthophosphate (R00762, EC 3.1.3.11). Catalysed by fructose-1,6-bisphosphatase II: glpX (G5V58_17285).
D-Fructose 6-phosphate <=> D-Fructose 1,6-bisphosphate. Diphosphate + D-Fructose 6-phosphate <=> Orthophosphate + D-Fructose 1,6-bisphosphate (R00764, EC 2.7.1.90). Catalysed by ATP-dependent phosphofructokinase / diphosphate-dependent phosphofructokinase: G5V58_06995.
L-2-Aminoadipate <=> 2-Oxoadipate. L-2-Aminoadipate + 2-Oxoglutarate <=> 2-Oxoadipate + L-Glutamate (R01939, EC 2.6.1.39). Catalysed by 2-aminoadipate transaminase: G5V58_22840.
2-Oxoadipate <=> Glutaryl-CoA. 2-Oxoadipate + CoA + NAD+ <=> Glutaryl-CoA + CO2 + NADH + H+ (R01933, EC 1.2.1.-). Catalysed by dihydrolipoyl dehydrogenase: lpdA.
Cephalosporin C <=> (7R)-7-(5-Carboxy-5-oxopentanoyl)aminocephalosporinate. Cephalosporin C + H2O + Oxygen <=> (7R)-7-(5-Carboxy-5-oxopentanoyl)aminocephalosporinate + Ammonia + Hydrogen peroxide (R07400, EC 1.4.3.3). Catalysed by D-amino-acid oxidase: G5V58_14495.
Indole <=> L-Tryptophan. L-Serine + Indole <=> L-Tryptophan + H2O (R00674, EC 4.2.1.20). Catalysed by tryptophan synthase alpha chain: G5V58_07380; tryptophan synthase beta chain: trpB.
L-Arginine <=> Urea + L-Ornithine. L-Arginine + H2O <=> L-Ornithine + Urea (R00551, EC 3.5.3.1). Catalysed by arginase: G5V58_08955.
L-Arginine <=> L-Citrulline. L-Arginine + H2O <=> L-Citrulline + Ammonia (R00552, EC 3.5.3.6). Catalysed by arginine deiminase: G5V58_23530.
Agmatine <=> Putrescine. Agmatine + H2O <=> Putrescine + Urea (R01157, EC 3.5.3.11). Catalysed by agmatinase: speB (G5V58_06025).
Propanoyl-CoA <=> (S)-Methylmalonyl-CoA. ATP + Propanoyl-CoA + HCO3- <=> ADP + Orthophosphate + (S)-Methylmalonyl-CoA (R01859, EC 6.4.1.3). Catalysed by acetyl-CoA/propionyl-CoA/long-chain acyl-CoA carboxylase, biotin carboxylase, biotin carboxyl carrier protein: G5V58_16035, G5V58_23430; acetyl-CoA/propionyl-CoA carboxylase carboxyl transferase subunit: G5V58_08295; propionyl-CoA/long-chain acyl-CoA carboxylase carboxyl transferase subunit: G5V58_15990; acyl-CoA carboxylase epsilon subunit: G5V58_15995.
Prephenate <=> 3-(4-Hydroxyphenyl)pyruvate. Prephenate + NAD+ <=> 3-(4-Hydroxyphenyl)pyruvate + CO2 + NADH + H+ (R01728, EC 1.3.1.12). Catalysed by prephenate dehydrogenase: G5V58_12035.
Isocitrate <=> Oxalosuccinate. Isocitrate + NADP+ <=> Oxalosuccinate + NADPH + H+ (R01899, EC 1.1.1.42). Catalysed by isocitrate dehydrogenase: G5V58_16425.
Oxalosuccinate <=> 2-Oxoglutarate. Oxalosuccinate <=> 2-Oxoglutarate + CO2 (R00268, EC 1.1.1.42). Catalysed by isocitrate dehydrogenase: G5V58_16425.
(S)-Malate <=> Fumarate. (S)-Malate <=> Fumarate + H2O (R01082, EC 4.2.1.2). Catalysed by fumarate hydratase, class II: G5V58_17380.
D-Glucose 1-phosphate <=> alpha-D-Glucose 6-phosphate (R00959, EC 5.4.2.2). Catalysed by phosphoglucomutase: G5V58_24040.
alpha-D-Glucose 6-phosphate <=> beta-D-Glucose 6-phosphate (R02739, EC 5.3.1.9). Catalysed by glucose-6-phosphate isomerase: pgi (G5V58_10270).
beta-D-Glucose 6-phosphate <=> D-Glucono-1,5-lactone 6-phosphate. beta-D-Glucose 6-phosphate + NADP+ <=> D-Glucono-1,5-lactone 6-phosphate + NADPH + H+ (R02736, EC 1.1.1.363, 1.1.1.49). Catalysed by glucose-6-phosphate 1-dehydrogenase: zwf (G5V58_04315), G5V58_08850, G5V58_10265, zwf (G5V58_23635).
D-Glucono-1,5-lactone 6-phosphate <=> 6-Phospho-D-gluconate. D-Glucono-1,5-lactone 6-phosphate + H2O <=> 6-Phospho-D-gluconate (R02035, EC 3.1.1.31). Catalysed by 6-phosphogluconolactonase: pgl (G5V58_10255).
6-Phospho-D-gluconate <=> D-Ribulose 5-phosphate. 6-Phospho-D-gluconate + NADP+ <=> D-Ribulose 5-phosphate + CO2 + NADPH + H+ (R01528, EC 1.1.1.44). Catalysed by 6-phosphogluconate dehydrogenase: gndA (G5V58_18250), gnd (G5V58_22900).
6-Phospho-D-gluconate <=> D-Ribulose 5-phosphate. 6-Phospho-D-gluconate + NAD+ <=> D-Ribulose 5-phosphate + CO2 + NADH + H+ (R10221, EC 1.1.1.343). Catalysed by 6-phosphogluconate dehydrogenase: gndA, gnd.
beta-D-Glucose 6-phosphate <=> D-Glucono-1,5-lactone 6-phosphate. beta-D-Glucose 6-phosphate + NAD+ <=> D-Glucono-1,5-lactone 6-phosphate + NADH + H+ (R10907, EC 1.1.1.363). Catalysed by glucose-6-phosphate 1-dehydrogenase: zwf, G5V58_08850, G5V58_10265.
alpha-D-Glucose 6-phosphate <=> beta-D-Fructose 6-phosphate (R02740, EC 5.3.1.9). Catalysed by glucose-6-phosphate isomerase: pgi.
alpha-D-Glucose 6-phosphate <=> D-Fructose 6-phosphate (R13199, EC 5.3.1.9). Catalysed by glucose-6-phosphate isomerase: pgi.
D-Glucose 1-phosphate <=> D-Glucose 6-phosphate (R08639, EC 5.4.2.2). Catalysed by phosphoglucomutase: G5V58_24040.
D-Glucose 6-phosphate <=> D-Glucose. ATP + D-Glucose <=> ADP + D-Glucose 6-phosphate (R00299, EC 2.7.1.2). Catalysed by glucokinase: G5V58_06925, G5V58_06930, G5V58_11925, G5V58_23945.
D-Gluconic acid <=> 6-Phospho-D-gluconate. ATP + D-Gluconic acid <=> ADP + 6-Phospho-D-gluconate (R01737, EC 2.7.1.12). Catalysed by gluconokinase: G5V58_01120.
D-Glucose 6-phosphate <=> D-Fructose 6-phosphate (R00771, EC 5.3.1.9). Catalysed by glucose-6-phosphate isomerase: pgi.
D-Glucose 6-phosphate <=> 1D-myo-Inositol 3-phosphate (R07324, EC 5.5.1.4). Catalysed by myo-inositol-1-phosphate synthase: G5V58_22780.
1D-myo-Inositol 3-phosphate <=> myo-Inositol. 1D-myo-Inositol 3-phosphate + H2O <=> myo-Inositol + Orthophosphate (R01187, EC 3.1.3.25). Catalysed by myo-inositol-1(or 4)-monophosphatase: G5V58_08890.
myo-Inositol <=> 2,4,6/3,5-Pentahydroxycyclohexanone. myo-Inositol + NAD+ <=> 2,4,6/3,5-Pentahydroxycyclohexanone + NADH + H+ (R01183, EC 1.1.1.18). Catalysed by myo-inositol 2-dehydrogenase / D-chiro-inositol 1-dehydrogenase: G5V58_11640, G5V58_11930.
Starch <=> D-Glucose 1-phosphate. Starch + Orthophosphate <=> Amylose + D-Glucose 1-phosphate (R02111, EC 2.4.1.1). Catalysed by glycogen phosphorylase: G5V58_14260; 4-alpha-glucanotransferase: malQ (G5V58_14125).
Starch <=> Maltose + Dextrin. Starch <=> Dextrin + Maltose (R02112, EC 3.2.1.1). Catalysed by maltose alpha-D-glucosyltransferase / alpha-amylase: treS (G5V58_14270).
Maltodextrin <=> Maltose. Maltodextrin + H2O <=> Maltose (R11262, EC 3.2.1.1). Catalysed by maltose alpha-D-glucosyltransferase / alpha-amylase: treS.
alpha,alpha-Trehalose <=> D-Glucose. alpha,alpha-Trehalose + Orthophosphate <=> D-Glucose + beta-D-Glucose 1-phosphate (R02727, EC 2.4.1.64). Catalysed by alpha,alpha-trehalose phosphorylase: G5V58_19385.
L-Homoserine <=> O-Succinyl-L-homoserine. Succinyl-CoA + L-Homoserine <=> CoA + O-Succinyl-L-homoserine (R01777, EC 2.3.1.46). Catalysed by homoserine O-acetyltransferase/O-succinyltransferase: G5V58_14110.
O-Succinyl-L-homoserine <=> Succinate + L-Cystathionine. O-Succinyl-L-homoserine + L-Cysteine <=> L-Cystathionine + Succinate (R03260, EC 2.5.1.48). Catalysed by cystathionine gamma-synthase: G5V58_05635, G5V58_17560.
Succinate <=> Succinyl-CoA. ATP + Succinate + CoA <=> ADP + Orthophosphate + Succinyl-CoA (R00405, EC 6.2.1.5). Catalysed by succinyl-CoA synthetase alpha subunit: sucD (G5V58_16490); succinyl-CoA synthetase beta subunit: sucC (G5V58_16495).
Succinate <=> Fumarate. Quinone + Succinate <=> Hydroquinone + Fumarate (R02164, EC 1.3.5.1). Catalysed by succinate dehydrogenase flavoprotein subunit: G5V58_04005, G5V58_16330, G5V58_16345; succinate dehydrogenase iron-sulfur subunit: G5V58_16325, G5V58_16350; succinate dehydrogenase cytochrome b subunit: G5V58_16340.
L-Threonine <=> Glycine. L-Threonine <=> Glycine + Acetaldehyde (R00751, EC 4.1.2.48). Catalysed by threonine aldolase: G5V58_07010.
L-Threonine <=> 2-Oxobutanoate. L-Threonine <=> 2-Oxobutanoate + Ammonia (R00996, EC 4.3.1.19). Catalysed by threonine dehydratase: G5V58_17545.
Penicillin <=> 6-Aminopenicillanate. Penicillin + H2O <=> Carboxylate + 6-Aminopenicillanate (R02170, EC 3.5.1.11). Catalysed by penicillin G amidase: G5V58_04160.
Penicillin <=> Penicilloic acid. Penicillin + H2O <=> Penicilloic acid (R06363, EC 3.5.2.6). Catalysed by beta-lactamase class A: G5V58_05085.
Fe-coproporphyrin III <=> Coproporphyrin III. Fe-coproporphyrin III + 2 H+ <=> Coproporphyrin III + Fe2+ (R11329, EC 4.99.1.9). Catalysed by protoporphyrin/coproporphyrin ferrochelatase: G5V58_08885.
Aminofructose 6-phosphate <=> Iminoerythrose 4-phosphate. Aminofructose 6-phosphate + D-Ribose 5-phosphate <=> Iminoerythrose 4-phosphate + Sedoheptulose 7-phosphate (R06590, EC 2.2.1.1). Catalysed by transketolase: G5V58_10280.
AMP <=> ADP. ATP + AMP <=> 2 ADP (R00127, EC 2.7.4.3). Catalysed by adenylate kinase: G5V58_02160.
IMP <=> 1-(5'-Phosphoribosyl)-5-formamido-4-imidazolecarboxamide. IMP + H2O <=> 1-(5'-Phosphoribosyl)-5-formamido-4-imidazolecarboxamide (R01127, EC 3.5.4.10). Catalysed by phosphoribosylaminoimidazolecarboxamide formyltransferase / IMP cyclohydrolase: purH (G5V58_16455).
IMP <=> Xanthosine 5'-phosphate. IMP + NAD+ + H2O <=> Xanthosine 5'-phosphate + NADH + H+ (R01130, EC 1.1.1.205). Catalysed by IMP dehydrogenase: guaB (G5V58_02660), G5V58_02665.
Xanthosine 5'-phosphate <=> Xanthine. Xanthosine 5'-phosphate + Diphosphate <=> Xanthine + 5-Phospho-alpha-D-ribose 1-diphosphate (R02142, EC 2.4.2.8). Catalysed by hypoxanthine phosphoribosyltransferase: hpt (G5V58_20385).
Xanthosine 5'-phosphate <=> Xanthosine. Xanthosine 5'-phosphate + H2O <=> Xanthosine + Orthophosphate (R02719, EC 3.1.3.5). Catalysed by 5'-nucleotidase: G5V58_11485, G5V58_13205; 5'-nucleotidase: G5V58_08500.
Xanthosine <=> Xanthine. Xanthosine + Orthophosphate <=> Xanthine + alpha-D-Ribose 1-phosphate (R02297, EC 2.4.2.1). Catalysed by purine-nucleoside phosphorylase: G5V58_16125; purine-nucleoside phosphorylase: deoD (G5V58_15210).
L-Asparagine <=> L-Aspartate. L-Asparagine + H2O <=> L-Aspartate + Ammonia (R00485, EC 3.5.1.1). Catalysed by L-asparaginase: G5V58_10790.
Sulfate <=> Adenylyl sulfate. ATP + Sulfate <=> Diphosphate + Adenylyl sulfate (R00529, EC 2.7.7.4). Catalysed by sulfate adenylyltransferase subunit 1: cysN (G5V58_19505); sulfate adenylyltransferase subunit 2: cysD (G5V58_19500); sulfate adenylyltransferase: cysC (G5V58_19485).
5-Phosphoribosylamine <=> 5-Phospho-alpha-D-ribose 1-diphosphate. 5-Phosphoribosylamine + Diphosphate + L-Glutamate <=> L-Glutamine + 5-Phospho-alpha-D-ribose 1-diphosphate + H2O (R01072, EC 2.4.2.14). Catalysed by amidophosphoribosyltransferase: G5V58_24905.
L-Leucine <=> 4-Methyl-2-oxopentanoate. L-Leucine + 2-Oxoglutarate <=> 4-Methyl-2-oxopentanoate + L-Glutamate (R01090, EC 2.6.1.42). Catalysed by branched-chain amino acid aminotransferase: G5V58_05405, G5V58_12930, G5V58_25280.
Butanoyl-CoA <=> Crotonoyl-CoA. Butanoyl-CoA + FAD <=> FADH2 + Crotonoyl-CoA (R01175, EC 1.3.3.6, 1.3.8.7). Catalysed by acyl-CoA oxidase: G5V58_24700; acyl-CoA dehydrogenase: G5V58_02175, G5V58_02330, G5V58_03215, G5V58_04880, G5V58_10700, G5V58_19010, G5V58_19105, G5V58_21885.
alpha-D-Glucose <=> beta-D-Glucose (R01602, EC 5.1.3.3). Catalysed by aldose 1-epimerase: G5V58_03035, G5V58_12365.
beta-D-Glucose <=> beta-D-Glucose 6-phosphate. ATP + beta-D-Glucose <=> ADP + beta-D-Glucose 6-phosphate (R01600, EC 2.7.1.2). Catalysed by glucokinase: G5V58_06925, G5V58_06930, G5V58_11925, G5V58_23945.
beta-D-Glucose <=> beta-D-Glucose 6-phosphate. Polyphosphate + beta-D-Glucose <=> Polyphosphate + beta-D-Glucose 6-phosphate (R02187, EC 2.7.1.63). Catalysed by polyphosphate glucokinase: G5V58_23115.
Apo-[acyl-carrier protein] <=> Acyl-carrier protein. CoA + Apo-[acyl-carrier protein] <=> Adenosine 3',5'-bisphosphate + Acyl-carrier protein (R01625, EC 2.7.8.7). Catalysed by holo-[acyl-carrier protein] synthase: G5V58_02560, G5V58_04870.
alpha-D-Glucose <=> alpha-D-Glucose 6-phosphate. ATP + alpha-D-Glucose <=> ADP + alpha-D-Glucose 6-phosphate (R01786, EC 2.7.1.2). Catalysed by glucokinase: G5V58_06925, G5V58_06930, G5V58_11925, G5V58_23945.
alpha-D-Glucose <=> alpha-D-Glucose 6-phosphate. Polyphosphate + alpha-D-Glucose <=> Polyphosphate + alpha-D-Glucose 6-phosphate (R02189, EC 2.7.1.63). Catalysed by polyphosphate glucokinase: G5V58_23115.
N-Acetylornithine <=> N-Acetyl-L-glutamate 5-semialdehyde. N-Acetylornithine + 2-Oxoglutarate <=> N-Acetyl-L-glutamate 5-semialdehyde + L-Glutamate (R02283, EC 2.6.1.11). Catalysed by acetylornithine/N-succinyldiaminopimelate aminotransferase: G5V58_12210.
Prunasin <=> Mandelonitrile. Prunasin + H2O <=> Mandelonitrile + D-Glucose (R02558, EC 3.2.1.21). Catalysed by beta-glucosidase: G5V58_01750, G5V58_05825; beta-glucosidase: G5V58_18485, G5V58_22225.
Long-chain acyl-CoA <=> Long-chain alcohol. Long-chain acyl-CoA + 2 NADPH + 2 H+ <=> Long-chain alcohol + 2 NADP+ + CoA (R10104, EC 1.2.1.84). Catalysed by alcohol-forming fatty acyl-CoA reductase: G5V58_08370.
Long-chain alcohol <=> Wax ester. Long-chain acyl-CoA + Long-chain alcohol <=> CoA + Wax ester (R13459, EC 2.3.1.75). Catalysed by wax synthase / diacylglycerol O-acyltransferase: G5V58_01185, G5V58_09625, G5V58_16840.
Prunasin <=> Amygdalin. Prunasin + D-Glucose <=> Amygdalin + H2O (R02985, EC 3.2.1.21). Catalysed by beta-glucosidase: G5V58_01750, G5V58_05825; beta-glucosidase: G5V58_18485, G5V58_22225.
(S)-3-Hydroxybutanoyl-CoA <=> Crotonoyl-CoA. (S)-3-Hydroxybutanoyl-CoA <=> Crotonoyl-CoA + H2O (R03026, EC 4.2.1.17). Catalysed by enoyl-CoA hydratase: G5V58_14230, G5V58_15160.
(S)-2-Methylbutanoyl-CoA <=> 2-Methylbut-2-enoyl-CoA. (S)-2-Methylbutanoyl-CoA + Acceptor <=> 2-Methylbut-2-enoyl-CoA + Reduced acceptor (R03172, EC 1.3.8.5, 1.3.8.7). Catalysed by acyl-CoA dehydrogenase: G5V58_02175, G5V58_02330, G5V58_03215, G5V58_04880, G5V58_10700, G5V58_19010, G5V58_19105, G5V58_21885; short-chain 2-methylacyl-CoA dehydrogenase: G5V58_16030.
Links (S)-2-Methylbutanoyl-CoA and CoA. (S)-2-Methylbutanoyl-CoA + Enzyme N6-(dihydrolipoyl)lysine <=> CoA + [Dihydrolipoyllysine-residue (2-methylpropanoyl)transferase] S-(2-methylbutanoyl)dihydrolipoyllysine (R03174, EC 2.3.1.168). Catalysed by 2-oxoisovalerate dehydrogenase E2 component (dihydrolipoyl transacylase): G5V58_23815.
5-Phosphoribosylamine <=> 5'-Phosphoribosylglycinamide. ATP + 5-Phosphoribosylamine + Glycine <=> ADP + Orthophosphate + 5'-Phosphoribosylglycinamide (R04144, EC 6.3.4.13). Catalysed by phosphoribosylamine---glycine ligase: purD (G5V58_20425).
5'-Phosphoribosyl-N-formylglycinamide <=> 2-(Formamido)-N1-(5'-phosphoribosyl)acetamidine. ATP + 5'-Phosphoribosyl-N-formylglycinamide + L-Glutamine + H2O <=> ADP + Orthophosphate + 2-(Formamido)-N1-(5'-phosphoribosyl)acetamidine + L-Glutamate (R04463, EC 6.3.5.3). Catalysed by phosphoribosylformylglycinamidine synthase subunit PurS: purS (G5V58_24780); phosphoribosylformylglycinamidine synthase subunit PurQ / glutaminase: purQ; phosphoribosylformylglycinamidine synthase subunit PurL: purL (G5V58_24820).
2-(Formamido)-N1-(5'-phosphoribosyl)acetamidine <=> Aminoimidazole ribotide. ATP + 2-(Formamido)-N1-(5'-phosphoribosyl)acetamidine <=> ADP + Orthophosphate + Aminoimidazole ribotide (R04208, EC 6.3.3.1). Catalysed by phosphoribosylformylglycinamidine cyclo-ligase: G5V58_24910.
Aminoimidazole ribotide <=> 5-Carboxyamino-1-(5-phospho-D-ribosyl)imidazole. ATP + Aminoimidazole ribotide + HCO3- <=> ADP + Orthophosphate + 5-Carboxyamino-1-(5-phospho-D-ribosyl)imidazole (R07404, EC 6.3.4.18). Catalysed by 5-(carboxyamino)imidazole ribonucleotide synthase: G5V58_15970.
5-Carboxyamino-1-(5-phospho-D-ribosyl)imidazole <=> 1-(5-Phospho-D-ribosyl)-5-amino-4-imidazolecarboxylate (R07405, EC 5.4.99.18). Catalysed by 5-(carboxyamino)imidazole ribonucleotide mutase: purE (G5V58_15965).
1-(5-Phospho-D-ribosyl)-5-amino-4-imidazolecarboxylate <=> 1-(5'-Phosphoribosyl)-5-amino-4-(N-succinocarboxamide)-imidazole. ATP + 1-(5-Phospho-D-ribosyl)-5-amino-4-imidazolecarboxylate + L-Aspartate <=> ADP + Orthophosphate + 1-(5'-Phosphoribosyl)-5-amino-4-(N-succinocarboxamide)-imidazole (R04591, EC 6.3.2.6). Catalysed by phosphoribosylaminoimidazole-succinocarboxamide synthase: G5V58_24740.
1-(5'-Phosphoribosyl)-5-amino-4-(N-succinocarboxamide)-imidazole <=> 1-(5'-Phosphoribosyl)-5-amino-4-imidazolecarboxamide. 1-(5'-Phosphoribosyl)-5-amino-4-(N-succinocarboxamide)-imidazole <=> Fumarate + 1-(5'-Phosphoribosyl)-5-amino-4-imidazolecarboxamide (R04559, EC 4.3.2.2). Catalysed by adenylosuccinate lyase: G5V58_20410.
1-(5'-Phosphoribosyl)-5-amino-4-imidazolecarboxamide <=> 1-(5'-Phosphoribosyl)-5-formamido-4-imidazolecarboxamide. 10-Formyltetrahydrofolate + 1-(5'-Phosphoribosyl)-5-amino-4-imidazolecarboxamide <=> Tetrahydrofolate + 1-(5'-Phosphoribosyl)-5-formamido-4-imidazolecarboxamide (R04560, EC 2.1.2.3). Catalysed by phosphoribosylaminoimidazolecarboxamide formyltransferase / IMP cyclohydrolase: purH.
(2S,3S)-3-Hydroxy-2-methylbutanoyl-CoA <=> 2-Methylbut-2-enoyl-CoA. (2S,3S)-3-Hydroxy-2-methylbutanoyl-CoA <=> 2-Methylbut-2-enoyl-CoA + H2O (R04204, EC 4.2.1.17). Catalysed by enoyl-CoA hydratase: G5V58_14230, G5V58_15160.
2-Octaprenyl-6-methoxy-1,4-benzoquinone <=> 2-Octaprenyl-3-methyl-6-methoxy-1,4-benzoquinone. 2-Octaprenyl-6-methoxy-1,4-benzoquinone + S-Adenosyl-L-methionine <=> 2-Octaprenyl-3-methyl-6-methoxy-1,4-benzoquinone + S-Adenosyl-L-homocysteine (R04990). Catalysed by demethylmenaquinone methyltransferase / 2-methoxy-6-polyprenyl-1,4-benzoquinol methylase: G5V58_25305.
Butanoyl-CoA <=> Crotonoyl-CoA. Butanoyl-CoA + NADP+ <=> Crotonoyl-CoA + NADPH + H+ (R09738, EC 1.3.1.86). Catalysed by crotonyl-CoA reductase: ccrA (G5V58_14345).
dTDP-6-deoxy-beta-L-talose <=> dTDP-L-rhamnose (R10279, EC 5.1.3.25). Catalysed by dTDP-L-rhamnose 4-epimerase: G5V58_08635, G5V58_20255.
Very-long-chain acyl-CoA <=> Very-long-chain alpha-carboxyacyl-CoA. ATP + Very-long-chain acyl-CoA + HCO3- <=> ADP + Orthophosphate + Very-long-chain alpha-carboxyacyl-CoA (R13256, EC 6.4.1.-). Catalysed by acetyl-CoA/propionyl-CoA/long-chain acyl-CoA carboxylase, biotin carboxylase, biotin carboxyl carrier protein: G5V58_16035, G5V58_23430; propionyl-CoA/long-chain acyl-CoA carboxylase carboxyl transferase subunit: G5V58_15990; acyl-CoA carboxylase epsilon subunit: G5V58_15995.
Bilirubin <=> Biliverdin. Bilirubin + Oxidised coenzyme F420-(gamma-Glu)n <=> Biliverdin + Reduced coenzyme F420-(gamma-Glu)n (R12481, EC 1.3.98.-). Catalysed by F420H(2)-dependent biliverdin reductase: G5V58_00715.
Links Very-long-chain acyl-[acyl-carrier protein] and Very-long-chain trans-2-enoyl-[acyl-carrier protein]. Very-long-chain acyl-[acyl-carrier protein] + NAD+ <=> Very-long-chain trans-2-enoyl-[acyl-carrier protein] + NADH + H+ (R13265, EC 1.3.1.118). Catalysed by meromycolic acid enoyl-[acyl-carrier protein] reductase: fabI.
UDP-glucose <=> D-Glucose 1-phosphate. UTP + D-Glucose 1-phosphate <=> Diphosphate + UDP-glucose (R00289, EC 2.7.7.9). Catalysed by UTP--glucose-1-phosphate uridylyltransferase: G5V58_00640.
UDP-glucose <=> Amylose. UDP-glucose + Amylose <=> UDP + Amylose (R00292, EC 2.4.1.11). Catalysed by glycogen synthase: G5V58_10320, G5V58_11835.
D-Fructose <=> D-Fructose 6-phosphate. ATP + D-Fructose <=> ADP + D-Fructose 6-phosphate (R00760, EC 2.7.1.4). Catalysed by fructokinase: G5V58_02265.
Sucrose <=> D-Fructose. Sucrose + H2O <=> D-Fructose + D-Glucose (R00801, EC 3.2.1.20). Catalysed by alpha-glucosidase: G5V58_00465.
UDP-glucose <=> alpha,alpha'-Trehalose 6-phosphate. UDP-glucose + alpha-D-Glucose 6-phosphate <=> UDP + alpha,alpha'-Trehalose 6-phosphate (R02737, EC 2.4.1.15). Catalysed by trehalose 6-phosphate synthase: G5V58_18620.
alpha,alpha'-Trehalose 6-phosphate <=> alpha,alpha-Trehalose. alpha,alpha'-Trehalose 6-phosphate + H2O <=> alpha,alpha-Trehalose + Orthophosphate (R02778, EC 3.1.3.12). Catalysed by trehalose 6-phosphate phosphatase: otsB (G5V58_18580).
(S)-3-Methyl-2-oxopentanoic acid + Enzyme N6-(lipoyl)lysine <=> [Dihydrolipoyllysine-residue (2-methylpropanoyl)transferase] S-(2-methylbutanoyl)dihydrolipoyllysine + CO2 (R04225, EC 1.2.4.4). Catalysed by 2-oxoisovalerate dehydrogenase E1 component subunit alpha: pdhA (G5V58_23805); 2-oxoisovalerate dehydrogenase E1 component subunit beta: G5V58_23810.
Prephytoene diphosphate <=> all-trans-Phytoene + Diphosphate (R07270, EC 2.5.1.32). Catalysed by 15-cis-phytoene synthase: G5V58_16735.
Enzyme N6-(dihydrolipoyl)lysine + NAD+ <=> Enzyme N6-(lipoyl)lysine + NADH + H+ (R07618, EC 1.8.1.4). Catalysed by dihydrolipoyl dehydrogenase: lpdA.
Long-chain acyl-[acyl-carrier protein] + NAD+ <=> Long-chain trans-2-enoyl-[acyl-carrier protein] + NADH + H+ (R13261, EC 1.3.1.118). Catalysed by meromycolic acid enoyl-[acyl-carrier protein] reductase: fabI.

Other genes on the map:
G5V58_17480: carbon-nitrogen hydrolase family protein [K12251; EC 3.5.1.53]

Modules complete in this genome:
Valine/isoleucine biosynthesis, pyruvate => valine / 2-oxobutanoate => isoleucine (M00019)
C10-C20 isoprenoid biosynthesis, bacteria (M00364)
C10-C20 isoprenoid biosynthesis, archaea (M00365)
Histidine biosynthesis, PRPP => histidine (M00026)
Pantothenate biosynthesis, valine/L-aspartate => pantothenate (M00119)
Threonine biosynthesis, aspartate => homoserine => threonine (M00018)
Leucine biosynthesis, 2-oxoisovalerate => 2-oxoisocaproate (M00432)
Ornithine-ammonia cycle (M00978)
